Valine, leucine and isoleucine degradation in uncultured Eubacterium sp.
Subsystem of 165185.0 (lanl/friendlyNets), a genome-scale metabolic model of uncultured Eubacterium sp.. It holds 8 reactions and 10 genes.
The model file names no subsystems; reactions are grouped by the subsystem or pathway that their identifiers have in BiGG, VMH, KEGG or MetaCyc, so a group may be only a fragment of its pathway.

reaction | equation | compartment | EC | gene rule | PMID
rxn01575_c0: L-Isoleucine:2-oxoglutarate aminotransferase | L-Isoleucine + 2-Oxoglutarate <=> 3MOP + L-Glutamate | cytosol | 2.6.1.42 | SCK00989.1 | -
rxn00903_c0: L-Valine:2-oxoglutarate aminotransferase | 2-Oxoglutarate + L-Valine <=> L-Glutamate + 3-Methyl-2-oxobutanoate | cytosol | 2.6.1.42, 2.6.1.6 | SCK00989.1 | -
rxn00806_c0: L-Leucine:2-oxoglutarate aminotransferase | 2-Oxoglutarate + L-Leucine <=> L-Glutamate + 4MOP | cytosol | 2.6.1.42, 2.6.1.6, 2.6.1.67 | SCK00989.1 | -
rxn00804_c0: L-leucine:NAD+ oxidoreductase(deaminating) | H2O + NAD + L-Leucine <=> 4MOP + NADH + NH3 + H+ | cytosol | 1.4.1.9 | SCK02352.1 or SCK02331.1 or SCJ97781.1 | -
rxn01045_c0: L-Valine:NAD+ oxidoreductase(deaminating) | L-Valine + H2O + NAD <=> NADH + NH3 + H+ + 3-Methyl-2-oxobutanoate | cytosol | 1.4.1.-, 1.4.1.23, 1.4.1.9 | SCK02352.1 or SCK02331.1 or SCJ97781.1 | -
rxn02949_c0: (S)-3-Hydroxyisobutyryl-CoA hydro-lyase | Methacrylyl-CoA + H2O <=> (S)-3-Hydroxyisobutyryl-CoA | cytosol | 4.2.1.17 | SCJ74654.1 or SCJ96327.1 | -
rxn02934_c0: (2S,3S)-3-Hydroxy-2-methylbutanoyl-CoA hydro-liase | 2-methyl-3-hydroxy-butyryl-CoA <=> Tiglyl-CoA + H2O | cytosol | 4.2.1.17 | SCJ74654.1 or SCJ96327.1 | -
rxn00676_c0: acetyl-CoA:propanoyl-CoA 2-C-acetyltransferase | Acetyl-CoA + Propionyl-CoA <=> 2-Methylacetoacetyl-CoA + CoA | cytosol | 2.3.1.16, 2.3.1.9 | SCJ96277.1 or SCJ70035.1 or SCJ96342.1 or SCJ96272.1 | -